De Novo Triacylglycerol Biosynthesis TG(21:0/a-17:0/i-20:0) (SMP0105944, PW106985)

Organism: Rattus norvegicus
Category: Metabolic

Summary:
A triglyceride (TG, triacylglycerol, TAG, or triacylglyceride) is an ester derived from glycerol and three fatty acids. Triglycerides are the main constituents of body fat in humans and other animals, as well as vegetable fat. They are also present in the blood to enable the bidirectional transference of adipose fat and blood glucose from the liver, and are a major component of human skin oils (Wikipedia). De novo biosynthesis of triglycerides is also known as the phosphatidic acid pathway, and it is mainly associated with the liver and adipose tissue. All membrane-localized enzymes are coloured dark green in the image. First, dihydroxyacetone phosphate (or glycerone phosphate) from glycolysis is used by the cytosolic enzyme glycerol-3-phosphate dehydrogenase [NAD(+)] to synthesize sn-glycerol 3-phosphate. Second, the mitochondrial outer membrane enzyme glycerol-3-phosphate acyltransferase esterifies an acyl-group to the sn-1 position of sn-glycerol 3-phosphate to form 1-acyl-sn-glycerol 3-phosphate (lysophosphatidic acid or LPA). The next three steps are localized to the endoplasmic reticulum membrane. The enzyme 1-acyl-sn-glycerol-3-phosphate acyltransferase converts LPA into phosphatidic acid (1,2-diacyl-sn-glycerol 3-phosphate) by esterifying an acyl-group to the sn-2 position of the glycerol backbone. Next, magnesium-dependent phosphatidate phosphatase catalyzes the conversion of phosphatidic acid into diacylglycerol. Last, the enzyme diacylglycerol O-acyltransferase synthesizes triacylglycerol from diacylglycerol and a fatty acyl-CoA.

Proteins:
Glycerol-3-phosphate dehydrogenase [NAD(+)] (Gpd1l, D3ZAP9); Glycerol-3-phosphate acyltransferase 2, mitochondrial (Gpat2, D3ZI76); 1-acylglycerol-3-phosphate O-acyltransferase 1; Lipin 2; Diacylglycerol O-acyltransferase 1 (Dgat1, Q9ERM3)

Metabolites:
Anteisoheptadecanoyl-CoA; Coenzyme A; DG(21:0/a-17:0/0:0); Dihydroxyacetone phosphate; Glycerol 3-phosphate; Heneicosanoyl-CoA; Hydrogen Ion; Isoeicosanoyl-CoA; LPA(21:0/0:0); NAD; NADH; PA(21:0/a-17:0); Phosphate; TG(21:0/a-17:0/i-20:0); Water

Steps:
1. NADH + Dihydroxyacetone phosphate + Hydrogen Ion => NAD + Glycerol 3-phosphate; catalyst: Glycerol-3-phosphate dehydrogenase [NAD(+)], cytoplasmic (Gpd1l)
2. Heneicosanoyl-CoA + Glycerol 3-phosphate => Coenzyme A + LPA(21:0/0:0); catalyst: Glycerol-3-phosphate acyltransferase 2, mitochondrial (Gpat2)
3. Transport: LPA(21:0/0:0) [Mitochondrial Outer Membrane] => LPA(21:0/0:0) [Endoplasmic Reticulum Membrane]
4. Anteisoheptadecanoyl-CoA + LPA(21:0/0:0) => Coenzyme A + PA(21:0/a-17:0); catalyst: 1-acylglycerol-3-phosphate O-acyltransferase 1
5. Water + PA(21:0/a-17:0) => DG(21:0/a-17:0/0:0) + Phosphate; catalyst: Lipin 2
6. DG(21:0/a-17:0/0:0) + Isoeicosanoyl-CoA => Coenzyme A + TG(21:0/a-17:0/i-20:0); catalyst: Diacylglycerol O-acyltransferase (Dgat1)

Linked pathways:
Glycolysis via Dihydroxyacetone phosphate